AGORA2 Enterobacter nov ERR2221354: Vitamin B2 metabolism
Organism: Enterobacter nov ERR2221354
13 reactions and 13 genes.

1. 3,4-Dihydroxy-2-butanone-4-phosphate synthase, EC 4.1.99.12
   D-ribulose 5-phosphate(2-) -> 3,4-dihydroxy-2-butanone 4-phosphate + Formate + H+  (cytosol)
   Genes: ERR2221354.contigs.RAST.CDS.2508 and ERR2221354.contigs.RAST.CDS.459

2. riboflavin synthase, EC 2.5.1.9
   4-(1-D-Ribitylamino)-5-aminouracil + 3,4-dihydroxy-2-butanone 4-phosphate -> 6,7-Dimethyl-8-(1-D-ribityl)lumazine + 2 H2O + phosphate  (cytosol)
   Genes: ERR2221354.contigs.RAST.CDS.2977

3. riboflavin synthase, EC 2.5.1.9
   2 6,7-Dimethyl-8-(1-D-ribityl)lumazine -> 4-(1-D-Ribitylamino)-5-aminouracil + Riboflavin  (cytosol)
   Genes: ERR2221354.contigs.RAST.CDS.2590

4. Riboflavin Kinase, EC 2.7.1.26
   ATP + Riboflavin -> ADP + FMN + H+  (cytosol)
   Genes: ERR2221354.contigs.RAST.CDS.2324 and ERR2221354.contigs.RAST.CDS.2324

5. FMN Adenylyltransferase, EC 2.7.7.2
   ATP + FMN + H+ -> FAD + Diphosphate  (cytosol)
   Genes: ERR2221354.contigs.RAST.CDS.2324 and ERR2221354.contigs.RAST.CDS.2324

6. FMN reductase, EC 1.5.1.29
   FMN + H+ + NADH -> Reduced FMN + NAD+  (cytosol)
   Genes: ERR2221354.contigs.RAST.CDS.2715

7. Ferroxidase, EC 1.16.3.1
   4 Fe2+ + 4 H+ + O2 -> 4 Fe3+ + 2 H2O  (cytosol)
   Genes: ERR2221354.contigs.RAST.CDS.874

8. GTP cyclohydrolase II, EC 3.5.4.25
   GTP + 3 H2O -> 2,5-Diamino-6-hydroxy-4-(5-phosphoribosylamino)-pyrimidine + Formate + 2 H+ + Diphosphate  (cytosol)
   Genes: ERR2221354.contigs.RAST.CDS.2508

9. diaminohydroxyphosphoribosylaminopyrimidine deaminase, EC 3.5.4.26
   2,5-Diamino-6-hydroxy-4-(5-phosphoribosylamino)-pyrimidine + H2O + H+ -> 5-Amino-6-(5-phosphoribosylamino)uracil + Ammonium  (cytosol)
   Genes: ERR2221354.contigs.RAST.CDS.2976 and ERR2221354.contigs.RAST.CDS.2976

10. 5-amino-6-(5-phosphoribosylamino)uracil reductase, EC 1.1.1.193
   5-Amino-6-(5-phosphoribosylamino)uracil + H+ + NADPH -> 5-Amino-6-(5-phosphoribitylamino)uracil + NADP+  (cytosol)
   Genes: ERR2221354.contigs.RAST.CDS.2976

11. pyrimidine phosphatase, EC 3.1.3.-
   5-Amino-6-(5-phosphoribitylamino)uracil + H2O -> 4-(1-D-Ribitylamino)-5-aminouracil + phosphate  (cytosol)

12. GTP diphosphokinase, EC 2.7.6.5
   ATP + GTP -> AMP + Guanosine 3-diphosphate 5-triphosphate + H+  (cytosol)
   Genes: ERR2221354.contigs.RAST.CDS.1456 or ERR2221354.contigs.RAST.CDS.3189

13. 5-Nucleotidase (dTMP), EC 3.1.3.35, 3.1.3.5, 3.1.3.89
   H2O + NMN -> phosphate + N-Ribosylnicotinamide  (cytosol)
   Genes: (ERR2221354.contigs.RAST.CDS.4197 or ERR2221354.contigs.RAST.CDS.3035) or ERR2221354.contigs.RAST.CDS.46

Genes: ERR2221354.contigs.RAST.CDS.2976, ERR2221354.contigs.RAST.CDS.2508, ERR2221354.contigs.RAST.CDS.459, ERR2221354.contigs.RAST.CDS.874, ERR2221354.contigs.RAST.CDS.2324, ERR2221354.contigs.RAST.CDS.2715, ERR2221354.contigs.RAST.CDS.1456, ERR2221354.contigs.RAST.CDS.3189, ERR2221354.contigs.RAST.CDS.4197, ERR2221354.contigs.RAST.CDS.3035, ERR2221354.contigs.RAST.CDS.46, ERR2221354.contigs.RAST.CDS.2977, ERR2221354.contigs.RAST.CDS.2590